One subsystem of bin34_IDBA_re-assembly_contigs.fa_assembly.RAST.mdl (vicru93/Community-scale-metabolic-modelling-in-AD), a genome-scale metabolic model of an organism or community that the file does not name: 9 reactions and 14 genes.
The model file names no subsystems; reactions are grouped by the subsystem or pathway that their identifiers have in BiGG, VMH, KEGG or MetaCyc, so a group may be only a fragment of its pathway.

1. UTP:D-Tagatose 6-phosphate 1-phosphotransferase, EC 2.7.1.11
   UTP + D-Tagatose 6-phosphate -> UDP + H+ + D-Tagatose 1,6-biphosphate  (cytosol)
   Genes: bin34_IDBA_re-assembly_contigs.fa_assembly.RAST.CDS.807_mRNA and bin34_IDBA_re-assembly_contigs.fa_assembly.RAST.CDS.807
   KEGG R03238; MetaNetX MNXR108040

2. ATP:D-tagatose-6-phosphate 1-phosphotransferase, EC 2.7.1.56, 2.7.1.144, 2.7.1.11
   ATP + D-Tagatose 6-phosphate <-> ADP + H+ + D-Tagatose 1,6-biphosphate  (cytosol)
   Genes: bin34_IDBA_re-assembly_contigs.fa_assembly.RAST.CDS.807_mRNA and bin34_IDBA_re-assembly_contigs.fa_assembly.RAST.CDS.807
   Rhea 12423, 12421; KEGG R03236; MetaNetX MNXR102509

3. ITP:D-Tagatose 6-phosphate 1-phosphotransferase, EC 2.7.1.11
   ITP + D-Tagatose 6-phosphate <-> H+ + IDP + D-Tagatose 1,6-biphosphate  (cytosol)
   Genes: bin34_IDBA_re-assembly_contigs.fa_assembly.RAST.CDS.807_mRNA and bin34_IDBA_re-assembly_contigs.fa_assembly.RAST.CDS.807
   KEGG R03239; MetaNetX MNXR108041

4. CTP:D-Tagatose 6-phosphate 1-phosphotransferase, EC 2.7.1.11
   CTP + D-Tagatose 6-phosphate -> H+ + CDP + D-Tagatose 1,6-biphosphate  (cytosol)
   Genes: bin34_IDBA_re-assembly_contigs.fa_assembly.RAST.CDS.807_mRNA and bin34_IDBA_re-assembly_contigs.fa_assembly.RAST.CDS.807
   KEGG R03237; MetaNetX MNXR108039

5. UDPglucose 4-epimerase, EC 5.1.3.2
   UDP-glucose <-> UDP-galactose  (cytosol)
   Genes: bin34_IDBA_re-assembly_contigs.fa_assembly.RAST.CDS.1854 and bin34_IDBA_re-assembly_contigs.fa_assembly.RAST.CDS.228 and bin34_IDBA_re-assembly_contigs.fa_assembly.RAST.CDS.228_mRNA and bin34_IDBA_re-assembly_contigs.fa_assembly.RAST.CDS.195_mRNA and bin34_IDBA_re-assembly_contigs.fa_assembly.RAST.CDS.195 and bin34_IDBA_re-assembly_contigs.fa_assembly.RAST.CDS.1854_mRNA
   Rhea 22171; KEGG R00291; MetaNetX MNXR105057, MNXR138907

6. UDP-D-galactopyranose furanomutase, EC 5.4.99.9
   UDP-galactose <-> UDP-D-galacto-1,4-furanose  (cytosol)
   Genes: bin34_IDBA_re-assembly_contigs.fa_assembly.RAST.CDS.1819 and bin34_IDBA_re-assembly_contigs.fa_assembly.RAST.CDS.1819_mRNA
   KEGG R00505; MetaNetX MNXR138908, MNXR105058

7. N-Acetyl-D-galactosamine 6-phosphate amidohydrolase, EC 3.5.1.25
   H2O + N-Acetyl-D-galactosamine 6-phosphate <-> Acetate + D-Galactosamine 6-phosphate  (cytosol)
   Genes: bin34_IDBA_re-assembly_contigs.fa_assembly.RAST.CDS.325 and bin34_IDBA_re-assembly_contigs.fa_assembly.RAST.CDS.325_mRNA
   Rhea 18152, 18150; KEGG R05168; MetaNetX MNXR109369

8. ATP:D-galactose 1-phosphotransferase, EC 2.7.1.6
   ATP + Galactose -> ADP + H+ + D-Galactose 1-phosphate  (cytosol)
   Genes: bin34_IDBA_re-assembly_contigs.fa_assembly.RAST.CDS.1061 and bin34_IDBA_re-assembly_contigs.fa_assembly.RAST.CDS.1061_mRNA
   KEGG R01092; MetaNetX MNXR99985

9. ATP:D-galactose 1-phosphotransferase, EC 2.7.1.6
   ATP + alpha-D-Galactose <-> ADP + H+ + D-Galactose 1-phosphate  (cytosol)
   Genes: bin34_IDBA_re-assembly_contigs.fa_assembly.RAST.CDS.1061 and bin34_IDBA_re-assembly_contigs.fa_assembly.RAST.CDS.1061_mRNA
   Rhea 13556; KEGG R01092

Genes: bin34_IDBA_re-assembly_contigs.fa_assembly.RAST.CDS.807_mRNA, bin34_IDBA_re-assembly_contigs.fa_assembly.RAST.CDS.807, bin34_IDBA_re-assembly_contigs.fa_assembly.RAST.CDS.1854, bin34_IDBA_re-assembly_contigs.fa_assembly.RAST.CDS.228, bin34_IDBA_re-assembly_contigs.fa_assembly.RAST.CDS.228_mRNA, bin34_IDBA_re-assembly_contigs.fa_assembly.RAST.CDS.195_mRNA, bin34_IDBA_re-assembly_contigs.fa_assembly.RAST.CDS.195, bin34_IDBA_re-assembly_contigs.fa_assembly.RAST.CDS.1854_mRNA, bin34_IDBA_re-assembly_contigs.fa_assembly.RAST.CDS.1819, bin34_IDBA_re-assembly_contigs.fa_assembly.RAST.CDS.1819_mRNA, bin34_IDBA_re-assembly_contigs.fa_assembly.RAST.CDS.325, bin34_IDBA_re-assembly_contigs.fa_assembly.RAST.CDS.325_mRNA, bin34_IDBA_re-assembly_contigs.fa_assembly.RAST.CDS.1061, bin34_IDBA_re-assembly_contigs.fa_assembly.RAST.CDS.1061_mRNA

Subsystem: Galactose metabolism